One subsystem of CL_bin_14_pep (JianfengLiu1/Biohydrogen_GEMs_iMeta), a genome-scale metabolic model of an organism or community that the file does not name: 11 reactions and 11 genes.
The model file names no subsystems; reactions are grouped by the subsystem or pathway that their identifiers have in BiGG, VMH, KEGG or MetaCyc, so a group may be only a fragment of its pathway.

reaction | equation | compartment | EC | gene rule | PMID
L-arginine transport via ABC system | L-Arginine [extracellular space] + ATP [cytosol] + H2O [cytosol] -> ADP [cytosol] + L-Arginine [cytosol] + H+ [cytosol] + Phosphate [cytosol] | several | 3.6.3.21 | CL_bin_14_GM000398 or CL_bin_14_GM000425 or CL_bin_14_GM001510 | -
L-asparagine transport via ABC system | L-Asparagine [extracellular space] + ATP [cytosol] + H2O [cytosol] -> ADP [cytosol] + L-Asparagine [cytosol] + H+ [cytosol] + Phosphate [cytosol] | several | - | CL_bin_14_GM000425 or CL_bin_14_GM001510 | -
Glycine transport via ABC system | ATP [cytosol] + Glycine [extracellular space] + H2O [cytosol] -> ADP [cytosol] + Glycine [cytosol] + H+ [cytosol] + Phosphate [cytosol] | several | - | CL_bin_14_GM000425 or CL_bin_14_GM001510 | -
L-lysine transport via ABC system | ATP [cytosol] + H2O [cytosol] + L-Lysine [extracellular space] -> ADP [cytosol] + H+ [cytosol] + L-Lysine [cytosol] + Phosphate [cytosol] | several | 3.6.3.21 | CL_bin_14_GM000425 or CL_bin_14_GM001510 | -
NAabc | ATP [cytosol] + H2O [cytosol] + Sodium [extracellular space] -> ADP [cytosol] + H+ [cytosol] + Sodium [cytosol] + Phosphate [cytosol] | several | - | CL_bin_14_GM000181 | -
PHEabc | ATP [cytosol] + H2O [cytosol] + L-Phenylalanine [extracellular space] -> ADP [cytosol] + H+ [cytosol] + L-Phenylalanine [cytosol] + Phosphate [cytosol] | several | - | CL_bin_14_GM000425 or CL_bin_14_GM001510 | -
Raffinose transport via ABC system (import) | ATP [cytosol] + H2O [cytosol] + Raffinose [extracellular space] -> ADP [cytosol] + H+ [cytosol] + Phosphate [cytosol] + Raffinose [cytosol] | several | - | CL_bin_14_GM000716 and CL_bin_14_GM001065 | -
L-serine transport via ABC system | ATP [cytosol] + H2O [cytosol] + L-Serine [extracellular space] -> ADP [cytosol] + H+ [cytosol] + Phosphate [cytosol] + L-Serine [cytosol] | several | - | CL_bin_14_GM000425 or CL_bin_14_GM001510 | -
L-threonine transport via ABC system | ATP [cytosol] + H2O [cytosol] + L-Threonine [extracellular space] -> ADP [cytosol] + H+ [cytosol] + Phosphate [cytosol] + L-Threonine [cytosol] | several | - | CL_bin_14_GM000425 or CL_bin_14_GM001510 or (CL_bin_14_GM000356 and CL_bin_14_GM000357 and CL_bin_14_GM000358 and CL_bin_14_GM000962 and CL_bin_14_GM000963) | -
TRPabc | ATP [cytosol] + H2O [cytosol] + L-Tryptophan [extracellular space] -> ADP [cytosol] + H+ [cytosol] + Phosphate [cytosol] + L-Tryptophan [cytosol] | several | - | CL_bin_14_GM000425 or CL_bin_14_GM001510 | -
TYRabc | ATP [cytosol] + H2O [cytosol] + L-Tyrosine [extracellular space] -> ADP [cytosol] + H+ [cytosol] + Phosphate [cytosol] + L-Tyrosine [cytosol] | several | - | CL_bin_14_GM000425 or CL_bin_14_GM001510 | -

Genes: CL_bin_14_GM000398, CL_bin_14_GM000425, CL_bin_14_GM001510, CL_bin_14_GM000181, CL_bin_14_GM000716, CL_bin_14_GM001065, CL_bin_14_GM000356, CL_bin_14_GM000357, CL_bin_14_GM000358, CL_bin_14_GM000962, CL_bin_14_GM000963

Subsystem: ATP-driven transport